ModelinRefCondition_anth_c (bgoli/cbmpy-dev): Transport, Outer Membrane Porin
Organism: an organism or community that the file does not name
44 reactions.
The model file names no subsystems; reactions are grouped by the subsystem or pathway that their identifiers have in BiGG, VMH, KEGG or MetaCyc, so a group may be only a fragment of its pathway.

- Calcium [extracellular space] ⇌ Calcium [periplasm]. calcium (Ca+2) transport via diffusion (extracellular to periplasm) (EC 3.6.3.8), no gene assigned.
- L-Glutamate [extracellular space] ⇌ L-Glutamate [periplasm]. L-glutamate transport via diffusion (extracellular to periplasm), no gene assigned.
- Glycine [extracellular space] ⇌ Glycine [periplasm]. Glycine transport via diffusion (extracellular to periplasm), no gene assigned.
- L-Glutamine [extracellular space] ⇌ L-Glutamine [periplasm]. L-glutamine transport via diffusion (extracellular to periplasm), no gene assigned.
- Fe2+ [extracellular space] ⇌ Fe2+ [periplasm]. iron (II) transport via diffusion (extracellular to periplasm), no gene assigned.
- Molybdate [extracellular space] ⇌ Molybdate [periplasm]. molybdate transport via diffusion (extracellular to periplasm), no gene assigned.
- H2O [extracellular space] ⇌ H2O [periplasm]. H2O transport via diffusion (extracellular to periplasm), no gene assigned.
- H+ [extracellular space] ⇌ H+ [periplasm]. proton transport via diffusion (extracellular to periplasm), no gene assigned.
- L-Malate [extracellular space] ⇌ L-Malate [periplasm]. Malate transport via diffusion (extracellular to periplasm), no gene assigned.
- Pyruvate [extracellular space] ⇌ Pyruvate [periplasm]. pyruvate transport via diffusion (extracellular to periplasm), no gene assigned.
- 2-Oxoglutarate [extracellular space] ⇌ 2-Oxoglutarate [periplasm]. alpha-ketoglutarate transport via diffusion (extracellular to periplasm), no gene assigned.
- H2 [extracellular space] ⇌ H2 [periplasm]. hydrogen transport, no gene assigned.
- Sucrose [extracellular space] ⇌ Sucrose [periplasm]. sucrose transport transport via diffusion (extracellular to periplasm), no gene assigned.
- D-Glucose [extracellular space] ⇌ D-Glucose [periplasm]. glucose transport via diffusion (extracellular to periplasm), no gene assigned.
- L-Leucine [extracellular space] ⇌ L-Leucine [periplasm]. L-leucine transport via diffusion (extracellular to periplasm), no gene assigned.
- Cu2+ [extracellular space] ⇌ Cu2+ [periplasm]. copper (Cu+2) transport via diffusion (extracellular to periplasm), no gene assigned.
- L-Alanine [extracellular space] ⇌ L-Alanine [periplasm]. L-alanine transport via diffusion (extracellular to periplasm), no gene assigned.
- Ammonium [extracellular space] ⇌ Ammonium [periplasm]. ammonia transport via diffusion (extracellular to periplasm), no gene assigned.
- L-Arginine [extracellular space] ⇌ L-Arginine [periplasm]. L-arginine transport via diffusion (extracellular to periplasm), no gene assigned.
- Sulfate [extracellular space] ⇌ Sulfate [periplasm]. sulfate transport via diffusion (extracellular to periplasm), no gene assigned.
- Spermidine [extracellular space] ⇌ Spermidine [periplasm]. spermidine transport via diffusion (extracellular to periplasm), no gene assigned.
- L-Proline [extracellular space] ⇌ L-Proline [periplasm]. L-proline transport via diffusion (extracellular to periplasm), no gene assigned.
- Putrescine [extracellular space] ⇌ Putrescine [periplasm]. putrescine transport via diffusion (extracellular to periplasm), no gene assigned.
- Ethanol [extracellular space] ⇌ Ethanol [periplasm]. Ethanol transport via diffusion (extracellular to periplasm), no gene assigned.
- L-Histidine [extracellular space] ⇌ L-Histidine [periplasm]. L-histidine transport via diffusion (extracellular to periplasm), no gene assigned.
- O2 [extracellular space] ⇌ O2 [periplasm]. oxygen transport via diffusion (extracellular to periplasm), no gene assigned.
- Fe3+ [extracellular space] ⇌ Fe3+ [periplasm]. iron (III) transport via diffusion (extracellular to periplasm), no gene assigned.
- Acetate [extracellular space] ⇌ Acetate [periplasm]. acetate transport via diffusion (extracellular to periplasm), no gene assigned.
- Mn2+ [extracellular space] ⇌ Mn2+ [periplasm]. Manganese (Mn+2) transport via diffusion (extracellular to periplasm), no gene assigned.
- Sodium [extracellular space] ⇌ Sodium [periplasm]. sodium transport via diffusion (extracellular to periplasm), no gene assigned.
- L-Lysine [extracellular space] ⇌ L-Lysine [periplasm]. L-lysine transport via diffusion (extracellular to periplasm), no gene assigned.
- Urea [extracellular space] ⇌ Urea [periplasm]. Urea transport via diffusion (extracellular to periplasm), no gene assigned.
- Nitrate [extracellular space] ⇌ Nitrate [periplasm]. nitrate transport via diffusion (extracellular to periplasm), no gene assigned.
- Fumarate [extracellular space] ⇌ Fumarate [periplasm]. fumarate transport via diffusion (extracellular to periplasm), no gene assigned.
- D-Fructose [extracellular space] ⇌ D-Fructose [periplasm]. D-fructose transport via diffusion (extracellular to periplasm), no gene assigned.
- Co2+ [extracellular space] ⇌ Co2+ [periplasm]. cobalt (Co+2) transport via diffusion (extracellular to periplasm), no gene assigned.
- Succinate [extracellular space] ⇌ Succinate [periplasm]. succinate transport via diffusion (extracellular to periplasm), no gene assigned.
- Cyanate [extracellular space] ⇌ Cyanate [periplasm]. Cyanate transport via diffusion (extracellular to periplasm), no gene assigned.
- Phosphate [extracellular space] ⇌ Phosphate [periplasm]. phosphate transport via diffusion (extracellular to periplasm), no gene assigned.
- Citrate [extracellular space] ⇌ Citrate [periplasm]. citrate transport via diffusion (extracellular to periplasm), no gene assigned.
- L-Serine [extracellular space] ⇌ L-Serine [periplasm]. L-serine transport via diffusion (extracellular to periplasm), no gene assigned.
- CO2 [extracellular space] ⇌ CO2 [periplasm]. CO2 transport via diffusion (extracellular to periplasm), no gene assigned.
- Zinc [extracellular space] ⇌ Zinc [periplasm]. zinc (Zn+2) transport via diffusion (extracellular to periplasm), no gene assigned.
- magnesium [extracellular space] ⇌ magnesium [periplasm]. magnesium (Mg+2) transport via diffusion (extracellular to periplasm), no gene assigned.